UMP biosynthesis I in Ruminococcus bromii
Subsystem of Generated by homology with MetaCyc database (JunGeng/Microbiota-D3), a genome-scale metabolic model of Ruminococcus bromii. It holds 3 reactions and 4 genes.

- (S)-dihydroorotate + H2O <-> N-carbamoyl-L-aspartate + H+ in the system. dihydroorotase;dihydrooratase (EC 3.5.2.3), encoded by WP_092976171.1.
- 2 ATP + L-glutamine + hydrogencarbonate + H2O -> 2 ADP + carbamoyl phosphate + L-glutamate + 2 H+ + phosphate in the system. carbamoyl phosphate synthase;carbamoyl-phosphate synthetase;carbamoyl phosphate synthetase;glutamine-dependent carbamoyl-phosphate synthase;carbamoyl-phosphate synthase (glutamine-hydrolysing) (EC 6.3.5.5), encoded by WP_092976739.1 or WP_092976742.1.
- orotidine 5'-phosphate + diphosphate <-> orotate + 5-phospho-alpha-D-ribose 1-diphosphate in the system. orotate phosphoribosyltransferase (EC 2.4.2.10), encoded by WP_092977656.1.

Genes: WP_092976171.1, WP_092976739.1, WP_092976742.1, WP_092977656.1